The Consensus Genome-Scale Metabolic Model of Yeast (hongzhonglu/digital_cell_course): Nicotinate and nicotinamide metabolism
Organism: Saccharomyces cerevisiae S288C
18 reactions and 20 genes.

1. 5'-nucleotidase (CMP), EC 3.1.3.-
   CMP + H2O -> cytidine + phosphate  (cytoplasm)
   Genes: PHM8 or SDT1
   Evidence: PMID 11934891, 23670538

2. 5'-nucleotidase (UMP), EC 3.1.3.-
   H2O + UMP -> phosphate + uridine  (cytoplasm)
   Genes: PHM8 or SDT1
   Evidence: PMID 11934891, 23670538

3. NAD diphosphatase, EC 3.6.1.22
   H2O + NAD -> AMP + 2 H+ + NMN  (peroxisome)
   Genes: NPY1

4. NAD nucleosidase nuclear, EC 3.5.1.-
   H2O + NAD -> ADP-ribose + H+ + nicotinamide  (nucleus)
   Genes: SIR2 or HST4 or HST1 or HST3 or HST2
   Evidence: PMID 17482543

5. NAD synthase, EC 6.3.5.1
   ATP + deamido-NAD(+) + H2O + L-glutamine <-> AMP + diphosphate + H+ + L-glutamate + NAD  (nucleus)
   Genes: QNS1
   Evidence: PMID 12771147

6. NADH kinase, EC 2.7.1.23, 2.7.1.86
   ATP + NADH -> ADP + H+ + NADPH  (cytoplasm)
   Genes: YEF1 or UTR1
   Evidence: PMID 15978040

7. NAPRtase, EC 6.3.4.21
   ATP + H+ + nicotinate + PRPP -> ADP + diphosphate + nicotinic acid D-ribonucleotide + phosphate  (mitochondrion)
   Genes: NPT1

8. nicotinamide-nucleotide adenylyltransferase, EC 2.7.7.1, 2.7.7.18
   ATP + H+ + NMN -> diphosphate + NAD  (nucleus)
   Genes: NMA2 or NMA1
   Evidence: PMID 15078171

9. nicotinate-nucleotide diphosphorylase (carboxylating), EC 2.4.2.19
   2 H+ + PRPP + quinolinate -> CO2 + diphosphate + nicotinic acid D-ribonucleotide  (cytoplasm)
   Genes: BNA6

10. nicotinate-nucleotide adenylyltransferase, EC 2.7.7.1, 2.7.7.18
   ATP + H+ + nicotinic acid D-ribonucleotide -> deamido-NAD(+) + diphosphate  (cytoplasm)
   Genes: NMA2 or NMA1
   Evidence: PMID 15078171

11. NAD synthase, EC 6.3.5.1
   ATP + deamido-NAD(+) + H2O + L-glutamine -> AMP + diphosphate + H+ + L-glutamate + NAD  (cytoplasm)
   Genes: QNS1
   Evidence: PMID 12771147

12. purine-nucleoside phosphorylase, EC 2.4.2.1, 2.4.2.28, 3.2.2.3
   nicotinamide riboside + phosphate -> alpha-D-ribose 1-phosphate(2-) + H+ + nicotinamide  (cytoplasm)
   Genes: PNP1
   Evidence: PMID 17482543

13. nicotinamidase, EC 3.5.1.19
   H2O + nicotinamide -> ammonium + nicotinate  (cytoplasm)
   Genes: PNC1

14. NAPRtase, EC 6.3.4.21
   ATP + H+ + nicotinate + PRPP -> ADP + diphosphate + nicotinic acid D-ribonucleotide + phosphate  (cytoplasm)
   Genes: NPT1

15. nicotinamide N-methyltransferase, EC 2.1.1.-
   nicotinamide + S-adenosyl-L-methionine -> 1-methylnicotinamide + S-adenosyl-L-homocysteine  (cytoplasm)
   Genes: NNT1
   Evidence: PMID 12736687

16. ribosylnicotinamide kinase, EC 2.7.1.173, 2.7.1.22
   ATP + nicotinamide riboside -> ADP + H+ + NMN  (cytoplasm)
   Genes: NRK1
   Evidence: PMID 15137942

17. nicotinamide-nucleotide adenylyltransferase, EC 2.7.7.1, 2.7.7.18
   ATP + H+ + NMN -> diphosphate + NAD  (cytoplasm)
   Genes: POF1 or NMA1
   Evidence: PMID 15078171

18. deamino-NAD diphosphatase, EC 3.6.1.22
   H2O + deamido-NAD(+) -> AMP + 2 H+ + nicotinic acid D-ribonucleotide  (peroxisome)
   Genes: NPY1
   Note: New rxns from databases curation (PR #304)

Genes: PHM8, SDT1, NPY1, SIR2, HST4, HST1, HST3, HST2, QNS1, YEF1, UTR1, NPT1, PNC1, NNT1, POF1, NMA1, NMA2, BNA6, PNP1, NRK1